Pathway: Streptomycin biosynthesis - Azoarcus sp. KH32C
KEGG pathway aza00521
Organism: Azoarcus sp. KH32C (Prokaryotes > Bacteria > Betaproteobacteria > Azoarcus)
Derived from the reference map by orthology, which does not show that the pathway is active here.
Class: Metabolism > Biosynthesis of other secondary metabolites

Streptomycin is an aminocyclitol-aminoglycoside antibiotic produced by Streptomyces griseus. Streptomycin consists of aminocyclitol (streptidine), 6-deoxyhexose (streptose), and N-methyl-L-glucosamine moieties, which are formed by independent biosynthetic pathways. All of the moieties are derived from D-glucose. The streptidine moiety is synthesized via myo-inositol, which is then oxidized at C-1 and transaminated to give scyllo-inosamine. After phosphorylation, the compound is transamidinated by arginine. The same procedure is repeated at the C-3 position. The streptose moiety is made from D-glucose via a dTDP-glucose pathway. The exact biosynthetic route for the N-methyl-L-glucosamine moiety is unknown, though the biosynthetic gene cluster have been proposed.

## dTDP-L-Rha biosynthesis, Glc-1P => dTDP-L-Rha (module M00793, complete in this genome)
1. D-Glucose 1-phosphate => dTDP-glucose. dTTP + D-Glucose 1-phosphate <=> Diphosphate + dTDP-glucose (R02328, EC 2.7.7.24). Catalysed by glucose-1-phosphate thymidylyltransferase: rmlA (AZKH_4229).
2. dTDP-glucose => dTDP-4-oxo-6-deoxy-D-glucose. dTDP-glucose <=> dTDP-4-oxo-6-deoxy-D-glucose + H2O (R06513, EC 4.2.1.46). Catalysed by dTDP-glucose 4,6-dehydratase: rmlB (AZKH_4230).
3. dTDP-4-oxo-6-deoxy-D-glucose <=> dTDP-4-dehydro-beta-L-rhamnose (R06514, EC 5.1.3.13). Catalysed by dTDP-4-dehydrorhamnose 3,5-epimerase: rmlC (AZKH_4228).
4. dTDP-4-dehydro-beta-L-rhamnose => dTDP-L-rhamnose. dTDP-L-rhamnose + NADP+ <=> dTDP-4-dehydro-beta-L-rhamnose + NADPH + H+ (R02777, EC 1.1.1.133). Catalysed by dTDP-4-dehydrorhamnose reductase: rmlD (AZKH_4227).

## Further reactions
- D-Glucose 1-phosphate <=> D-Glucose 6-phosphate (R08639, EC 5.4.2.2). Catalysed by phosphomannomutase / phosphoglucomutase: AZKH_1027.
- 1D-myo-Inositol 3-phosphate => myo-Inositol. 1D-myo-Inositol 3-phosphate + H2O <=> myo-Inositol + Orthophosphate (R01187, EC 3.1.3.25). Catalysed by myo-inositol-1(or 4)-monophosphatase: suhB1 (AZKH_0980), suhB1 (AZKH_2820).
- D-Glucose => D-Glucose 6-phosphate. ATP + D-Glucose <=> ADP + D-Glucose 6-phosphate (R00299, EC 2.7.1.2). Catalysed by glucokinase: AZKH_2682, glk (AZKH_2689).

## Modules complete in this genome
- dTDP-L-Rha biosynthesis, Glc-1P => dTDP-L-Rha (M00793)
